Patatin-like phospholipase domain-containing protein 4 (gene PNPLA4, UniProt P41247, HMDBP03160, locus Xp22.3); also called Protein GS2 (part 22 of 28)

Organism: Homo sapiens

Associated metabolites:
TG(20:2n6/14:1(9Z)/20:4(8Z,11Z,14Z,17Z)); TG(20:2n6/14:1(9Z)/20:5(5Z,8Z,11Z,14Z,17Z)); TG(20:2n6/14:1(9Z)/22:5(7Z,10Z,13Z,16Z,19Z)); TG(20:2n6/14:1(9Z)/22:6(4Z,7Z,10Z,13Z,16Z,19Z)); TG(20:2n6/14:1(9Z)/O-18:0); TG(20:2n6/16:1(9Z)/20:2n6); TG(20:2n6/16:1(9Z)/20:3n6); TG(20:2n6/16:1(9Z)/20:4(5Z,8Z,11Z,14Z)); TG(20:2n6/16:1(9Z)/22:2(13Z,16Z)); TG(20:2n6/16:1(9Z)/22:4(7Z,10Z,13Z,16Z)); TG(20:2n6/16:1(9Z)/22:5(4Z,7Z,10Z,13Z,16Z)); TG(20:2n6/16:1(9Z)/18:3(9Z,12Z,15Z)); TG(20:2n6/16:1(9Z)/18:4(6Z,9Z,12Z,15Z)); TG(20:2n6/16:1(9Z)/20:4(8Z,11Z,14Z,17Z)); TG(20:2n6/16:1(9Z)/20:5(5Z,8Z,11Z,14Z,17Z)); TG(20:2n6/16:1(9Z)/22:5(7Z,10Z,13Z,16Z,19Z)); TG(20:2n6/16:1(9Z)/22:6(4Z,7Z,10Z,13Z,16Z,19Z)); TG(20:2n6/16:1(9Z)/O-18:0); TG(20:2n6/18:1(11Z)/20:2n6); TG(20:2n6/18:1(11Z)/20:3n6); TG(20:2n6/18:1(11Z)/20:4(5Z,8Z,11Z,14Z)); TG(20:2n6/18:1(11Z)/22:2(13Z,16Z)); TG(20:2n6/18:1(11Z)/22:4(7Z,10Z,13Z,16Z)); TG(20:2n6/18:1(11Z)/22:5(4Z,7Z,10Z,13Z,16Z)); TG(20:2n6/18:1(11Z)/18:3(9Z,12Z,15Z)); TG(20:2n6/18:1(11Z)/18:4(6Z,9Z,12Z,15Z)); TG(20:2n6/18:1(11Z)/20:4(8Z,11Z,14Z,17Z)); TG(20:2n6/18:1(11Z)/20:5(5Z,8Z,11Z,14Z,17Z)); TG(20:2n6/18:1(11Z)/22:5(7Z,10Z,13Z,16Z,19Z)); TG(20:2n6/18:1(11Z)/22:6(4Z,7Z,10Z,13Z,16Z,19Z)); TG(20:2n6/18:1(11Z)/O-18:0); TG(20:2n6/18:1(9Z)/20:2n6); TG(20:2n6/18:1(9Z)/20:3n6); TG(20:2n6/18:1(9Z)/20:4(5Z,8Z,11Z,14Z)); TG(20:2n6/18:1(9Z)/22:2(13Z,16Z)); TG(20:2n6/18:1(9Z)/22:4(7Z,10Z,13Z,16Z)); TG(20:2n6/18:1(9Z)/22:5(4Z,7Z,10Z,13Z,16Z)); TG(20:2n6/18:1(9Z)/18:3(9Z,12Z,15Z)); TG(20:2n6/18:1(9Z)/18:4(6Z,9Z,12Z,15Z)); TG(20:2n6/18:1(9Z)/20:4(8Z,11Z,14Z,17Z)); TG(20:2n6/18:1(9Z)/20:5(5Z,8Z,11Z,14Z,17Z)); TG(20:2n6/18:1(9Z)/22:5(7Z,10Z,13Z,16Z,19Z)); TG(20:2n6/18:1(9Z)/22:6(4Z,7Z,10Z,13Z,16Z,19Z)); TG(20:2n6/18:1(9Z)/O-18:0); TG(20:2n6/20:1(11Z)/20:2n6); TG(20:2n6/20:1(11Z)/20:3n6); TG(20:2n6/20:1(11Z)/20:4(5Z,8Z,11Z,14Z)); TG(20:2n6/20:1(11Z)/22:2(13Z,16Z)); TG(20:2n6/20:1(11Z)/22:4(7Z,10Z,13Z,16Z)); TG(20:2n6/20:1(11Z)/22:5(4Z,7Z,10Z,13Z,16Z)); TG(20:2n6/20:1(11Z)/18:3(9Z,12Z,15Z)); TG(20:2n6/20:1(11Z)/18:4(6Z,9Z,12Z,15Z)); TG(20:2n6/20:1(11Z)/20:4(8Z,11Z,14Z,17Z)); TG(20:2n6/20:1(11Z)/20:5(5Z,8Z,11Z,14Z,17Z)); TG(20:2n6/20:1(11Z)/22:5(7Z,10Z,13Z,16Z,19Z)); TG(20:2n6/20:1(11Z)/22:6(4Z,7Z,10Z,13Z,16Z,19Z)); TG(20:2n6/20:1(11Z)/O-18:0); TG(20:2n6/20:3(5Z,8Z,11Z)/20:2n6); TG(20:2n6/20:3(5Z,8Z,11Z)/20:3n6); TG(20:2n6/20:3(5Z,8Z,11Z)/20:4(5Z,8Z,11Z,14Z)); TG(20:2n6/20:3(5Z,8Z,11Z)/22:2(13Z,16Z)); TG(20:2n6/20:3(5Z,8Z,11Z)/22:4(7Z,10Z,13Z,16Z)); TG(20:2n6/20:3(5Z,8Z,11Z)/22:5(4Z,7Z,10Z,13Z,16Z)); TG(20:2n6/20:3(5Z,8Z,11Z)/18:3(9Z,12Z,15Z)); TG(20:2n6/20:3(5Z,8Z,11Z)/18:4(6Z,9Z,12Z,15Z)); TG(20:2n6/20:3(5Z,8Z,11Z)/20:4(8Z,11Z,14Z,17Z)); TG(20:2n6/20:3(5Z,8Z,11Z)/20:5(5Z,8Z,11Z,14Z,17Z)); TG(20:2n6/20:3(5Z,8Z,11Z)/22:5(7Z,10Z,13Z,16Z,19Z)); TG(20:2n6/20:3(5Z,8Z,11Z)/22:6(4Z,7Z,10Z,13Z,16Z,19Z)); TG(20:2n6/20:3(5Z,8Z,11Z)/O-18:0); TG(20:2n6/22:1(13Z)/20:2n6); TG(20:2n6/22:1(13Z)/20:3n6); TG(20:2n6/22:1(13Z)/20:4(5Z,8Z,11Z,14Z)); TG(20:2n6/22:1(13Z)/22:2(13Z,16Z)); TG(20:2n6/22:1(13Z)/22:4(7Z,10Z,13Z,16Z)); TG(20:2n6/22:1(13Z)/22:5(4Z,7Z,10Z,13Z,16Z)); TG(20:2n6/22:1(13Z)/18:3(9Z,12Z,15Z)); TG(20:2n6/22:1(13Z)/18:4(6Z,9Z,12Z,15Z)); TG(20:2n6/22:1(13Z)/20:4(8Z,11Z,14Z,17Z)); TG(20:2n6/22:1(13Z)/20:5(5Z,8Z,11Z,14Z,17Z)); TG(20:2n6/22:1(13Z)/22:5(7Z,10Z,13Z,16Z,19Z)); TG(20:2n6/22:1(13Z)/22:6(4Z,7Z,10Z,13Z,16Z,19Z)); TG(20:2n6/22:1(13Z)/O-18:0); TG(20:2n6/24:1(15Z)/20:2n6); TG(20:2n6/24:1(15Z)/20:3n6); TG(20:2n6/24:1(15Z)/20:4(5Z,8Z,11Z,14Z)); TG(20:2n6/24:1(15Z)/22:2(13Z,16Z)); TG(20:2n6/24:1(15Z)/22:4(7Z,10Z,13Z,16Z)); TG(20:2n6/24:1(15Z)/22:5(4Z,7Z,10Z,13Z,16Z)); TG(20:2n6/24:1(15Z)/18:3(9Z,12Z,15Z)); TG(20:2n6/24:1(15Z)/18:4(6Z,9Z,12Z,15Z)); TG(20:2n6/24:1(15Z)/20:4(8Z,11Z,14Z,17Z)); TG(20:2n6/24:1(15Z)/20:5(5Z,8Z,11Z,14Z,17Z)); TG(20:2n6/24:1(15Z)/22:5(7Z,10Z,13Z,16Z,19Z)); TG(20:2n6/24:1(15Z)/22:6(4Z,7Z,10Z,13Z,16Z,19Z)); TG(20:2n6/24:1(15Z)/O-18:0); TG(20:2n6/18:2(9Z,12Z)/20:2n6); TG(20:2n6/18:2(9Z,12Z)/20:3n6); TG(20:2n6/18:2(9Z,12Z)/20:4(5Z,8Z,11Z,14Z)); TG(20:2n6/18:2(9Z,12Z)/22:2(13Z,16Z)); TG(20:2n6/18:2(9Z,12Z)/22:4(7Z,10Z,13Z,16Z)); TG(20:2n6/18:2(9Z,12Z)/22:5(4Z,7Z,10Z,13Z,16Z)); TG(20:2n6/18:2(9Z,12Z)/18:3(9Z,12Z,15Z)); TG(20:2n6/18:2(9Z,12Z)/18:4(6Z,9Z,12Z,15Z)); TG(20:2n6/18:2(9Z,12Z)/20:4(8Z,11Z,14Z,17Z)); TG(20:2n6/18:2(9Z,12Z)/20:5(5Z,8Z,11Z,14Z,17Z)); TG(20:2n6/18:2(9Z,12Z)/22:5(7Z,10Z,13Z,16Z,19Z)); TG(20:2n6/18:2(9Z,12Z)/22:6(4Z,7Z,10Z,13Z,16Z,19Z)); TG(20:2n6/18:2(9Z,12Z)/O-18:0); TG(20:2n6/18:3(6Z,9Z,12Z)/20:2n6); TG(20:2n6/18:3(6Z,9Z,12Z)/20:3n6); TG(20:2n6/18:3(6Z,9Z,12Z)/20:4(5Z,8Z,11Z,14Z)); TG(20:2n6/18:3(6Z,9Z,12Z)/22:2(13Z,16Z)); TG(20:2n6/18:3(6Z,9Z,12Z)/22:4(7Z,10Z,13Z,16Z)); TG(20:2n6/18:3(6Z,9Z,12Z)/22:5(4Z,7Z,10Z,13Z,16Z)); TG(20:2n6/18:3(6Z,9Z,12Z)/18:3(9Z,12Z,15Z)); TG(20:2n6/18:3(6Z,9Z,12Z)/18:4(6Z,9Z,12Z,15Z)); TG(20:2n6/18:3(6Z,9Z,12Z)/20:4(8Z,11Z,14Z,17Z)); TG(20:2n6/18:3(6Z,9Z,12Z)/20:5(5Z,8Z,11Z,14Z,17Z)); TG(20:2n6/18:3(6Z,9Z,12Z)/22:5(7Z,10Z,13Z,16Z,19Z)); TG(20:2n6/18:3(6Z,9Z,12Z)/22:6(4Z,7Z,10Z,13Z,16Z,19Z)); TG(20:2n6/18:3(6Z,9Z,12Z)/O-18:0); TG(20:2n6/20:2n6/20:2n6); TG(20:2n6/20:2n6/20:3n6); TG(20:2n6/20:2n6/20:4(5Z,8Z,11Z,14Z)); TG(20:2n6/20:2n6/22:2(13Z,16Z)); TG(20:2n6/20:2n6/22:4(7Z,10Z,13Z,16Z)); TG(20:2n6/20:2n6/22:5(4Z,7Z,10Z,13Z,16Z)); TG(20:2n6/20:2n6/18:3(9Z,12Z,15Z)); TG(20:2n6/20:2n6/18:4(6Z,9Z,12Z,15Z)); TG(20:2n6/20:2n6/20:4(8Z,11Z,14Z,17Z)); TG(20:2n6/20:2n6/20:5(5Z,8Z,11Z,14Z,17Z)); TG(20:2n6/20:2n6/22:5(7Z,10Z,13Z,16Z,19Z)); TG(20:2n6/20:2n6/22:6(4Z,7Z,10Z,13Z,16Z,19Z)); TG(20:2n6/20:2n6/O-18:0); TG(20:2n6/20:3n6/20:2n6); TG(20:2n6/20:3n6/20:3n6); TG(20:2n6/20:3n6/20:4(5Z,8Z,11Z,14Z)); TG(20:2n6/20:3n6/22:2(13Z,16Z)); TG(20:2n6/20:3n6/22:4(7Z,10Z,13Z,16Z)); TG(20:2n6/20:3n6/22:5(4Z,7Z,10Z,13Z,16Z)); TG(20:2n6/20:3n6/18:3(9Z,12Z,15Z)); TG(20:2n6/20:3n6/18:4(6Z,9Z,12Z,15Z)); TG(20:2n6/20:3n6/20:4(8Z,11Z,14Z,17Z)); TG(20:2n6/20:3n6/20:5(5Z,8Z,11Z,14Z,17Z)); TG(20:2n6/20:3n6/22:5(7Z,10Z,13Z,16Z,19Z)); TG(20:2n6/20:3n6/22:6(4Z,7Z,10Z,13Z,16Z,19Z)); TG(20:2n6/20:3n6/O-18:0); TG(20:2n6/20:4(5Z,8Z,11Z,14Z)/20:2n6); TG(20:2n6/20:4(5Z,8Z,11Z,14Z)/20:3n6); TG(20:2n6/20:4(5Z,8Z,11Z,14Z)/20:4(5Z,8Z,11Z,14Z)); TG(20:2n6/20:4(5Z,8Z,11Z,14Z)/22:2(13Z,16Z)); TG(20:2n6/20:4(5Z,8Z,11Z,14Z)/22:4(7Z,10Z,13Z,16Z)); TG(20:2n6/20:4(5Z,8Z,11Z,14Z)/22:5(4Z,7Z,10Z,13Z,16Z)); TG(20:2n6/20:4(5Z,8Z,11Z,14Z)/18:3(9Z,12Z,15Z)); TG(20:2n6/20:4(5Z,8Z,11Z,14Z)/18:4(6Z,9Z,12Z,15Z)); TG(20:2n6/20:4(5Z,8Z,11Z,14Z)/20:4(8Z,11Z,14Z,17Z)); TG(20:2n6/20:4(5Z,8Z,11Z,14Z)/20:5(5Z,8Z,11Z,14Z,17Z)); TG(20:2n6/20:4(5Z,8Z,11Z,14Z)/22:5(7Z,10Z,13Z,16Z,19Z)); TG(20:2n6/20:4(5Z,8Z,11Z,14Z)/22:6(4Z,7Z,10Z,13Z,16Z,19Z)); TG(20:2n6/20:4(5Z,8Z,11Z,14Z)/O-18:0); TG(20:2n6/22:2(13Z,16Z)/20:2n6); TG(20:2n6/22:2(13Z,16Z)/20:3n6); TG(20:2n6/22:2(13Z,16Z)/20:4(5Z,8Z,11Z,14Z)); TG(20:2n6/22:2(13Z,16Z)/22:2(13Z,16Z)); TG(20:2n6/22:2(13Z,16Z)/22:4(7Z,10Z,13Z,16Z)); TG(20:2n6/22:2(13Z,16Z)/22:5(4Z,7Z,10Z,13Z,16Z)); TG(20:2n6/22:2(13Z,16Z)/18:3(9Z,12Z,15Z)); TG(20:2n6/22:2(13Z,16Z)/18:4(6Z,9Z,12Z,15Z)); TG(20:2n6/22:2(13Z,16Z)/20:4(8Z,11Z,14Z,17Z)); TG(20:2n6/22:2(13Z,16Z)/20:5(5Z,8Z,11Z,14Z,17Z)); TG(20:2n6/22:2(13Z,16Z)/22:5(7Z,10Z,13Z,16Z,19Z)); TG(20:2n6/22:2(13Z,16Z)/22:6(4Z,7Z,10Z,13Z,16Z,19Z)); TG(20:2n6/22:2(13Z,16Z)/O-18:0); TG(20:2n6/22:4(7Z,10Z,13Z,16Z)/20:2n6); TG(20:2n6/22:4(7Z,10Z,13Z,16Z)/20:3n6); TG(20:2n6/22:4(7Z,10Z,13Z,16Z)/20:4(5Z,8Z,11Z,14Z)); TG(20:2n6/22:4(7Z,10Z,13Z,16Z)/22:2(13Z,16Z)); TG(20:2n6/22:4(7Z,10Z,13Z,16Z)/22:4(7Z,10Z,13Z,16Z)); TG(20:2n6/22:4(7Z,10Z,13Z,16Z)/22:5(4Z,7Z,10Z,13Z,16Z)); TG(20:2n6/22:4(7Z,10Z,13Z,16Z)/18:3(9Z,12Z,15Z)); TG(20:2n6/22:4(7Z,10Z,13Z,16Z)/18:4(6Z,9Z,12Z,15Z)); TG(20:2n6/22:4(7Z,10Z,13Z,16Z)/20:4(8Z,11Z,14Z,17Z)); TG(20:2n6/22:4(7Z,10Z,13Z,16Z)/20:5(5Z,8Z,11Z,14Z,17Z)); TG(20:2n6/22:4(7Z,10Z,13Z,16Z)/22:5(7Z,10Z,13Z,16Z,19Z)); TG(20:2n6/22:4(7Z,10Z,13Z,16Z)/22:6(4Z,7Z,10Z,13Z,16Z,19Z)); TG(20:2n6/22:4(7Z,10Z,13Z,16Z)/O-18:0); TG(20:2n6/22:5(4Z,7Z,10Z,13Z,16Z)/20:2n6); TG(20:2n6/22:5(4Z,7Z,10Z,13Z,16Z)/20:3n6); TG(20:2n6/22:5(4Z,7Z,10Z,13Z,16Z)/20:4(5Z,8Z,11Z,14Z)); TG(20:2n6/22:5(4Z,7Z,10Z,13Z,16Z)/22:2(13Z,16Z)); TG(20:2n6/22:5(4Z,7Z,10Z,13Z,16Z)/22:4(7Z,10Z,13Z,16Z)); TG(20:2n6/22:5(4Z,7Z,10Z,13Z,16Z)/22:5(4Z,7Z,10Z,13Z,16Z)); TG(20:2n6/22:5(4Z,7Z,10Z,13Z,16Z)/18:3(9Z,12Z,15Z)); TG(20:2n6/22:5(4Z,7Z,10Z,13Z,16Z)/18:4(6Z,9Z,12Z,15Z)); TG(20:2n6/22:5(4Z,7Z,10Z,13Z,16Z)/20:4(8Z,11Z,14Z,17Z)); TG(20:2n6/22:5(4Z,7Z,10Z,13Z,16Z)/20:5(5Z,8Z,11Z,14Z,17Z)); TG(20:2n6/22:5(4Z,7Z,10Z,13Z,16Z)/22:5(7Z,10Z,13Z,16Z,19Z)); TG(20:2n6/22:5(4Z,7Z,10Z,13Z,16Z)/22:6(4Z,7Z,10Z,13Z,16Z,19Z)); TG(20:2n6/22:5(4Z,7Z,10Z,13Z,16Z)/O-18:0); TG(20:2n6/18:3(9Z,12Z,15Z)/20:2n6); TG(20:2n6/18:3(9Z,12Z,15Z)/20:3n6); TG(20:2n6/18:3(9Z,12Z,15Z)/20:4(5Z,8Z,11Z,14Z)); TG(20:2n6/18:3(9Z,12Z,15Z)/22:2(13Z,16Z)); TG(20:2n6/18:3(9Z,12Z,15Z)/22:4(7Z,10Z,13Z,16Z)); TG(20:2n6/18:3(9Z,12Z,15Z)/22:5(4Z,7Z,10Z,13Z,16Z)); TG(20:2n6/18:3(9Z,12Z,15Z)/18:3(9Z,12Z,15Z)); TG(20:2n6/18:3(9Z,12Z,15Z)/18:4(6Z,9Z,12Z,15Z)); TG(20:2n6/18:3(9Z,12Z,15Z)/20:4(8Z,11Z,14Z,17Z)); TG(20:2n6/18:3(9Z,12Z,15Z)/20:5(5Z,8Z,11Z,14Z,17Z)); TG(20:2n6/18:3(9Z,12Z,15Z)/22:5(7Z,10Z,13Z,16Z,19Z)); TG(20:2n6/18:3(9Z,12Z,15Z)/22:6(4Z,7Z,10Z,13Z,16Z,19Z)); TG(20:2n6/18:3(9Z,12Z,15Z)/O-18:0); TG(20:2n6/18:4(6Z,9Z,12Z,15Z)/20:2n6); TG(20:2n6/18:4(6Z,9Z,12Z,15Z)/20:3n6); TG(20:2n6/18:4(6Z,9Z,12Z,15Z)/20:4(5Z,8Z,11Z,14Z)); TG(20:2n6/18:4(6Z,9Z,12Z,15Z)/22:2(13Z,16Z)); TG(20:2n6/18:4(6Z,9Z,12Z,15Z)/22:4(7Z,10Z,13Z,16Z)); TG(20:2n6/18:4(6Z,9Z,12Z,15Z)/22:5(4Z,7Z,10Z,13Z,16Z)); TG(20:2n6/18:4(6Z,9Z,12Z,15Z)/18:3(9Z,12Z,15Z)); TG(20:2n6/18:4(6Z,9Z,12Z,15Z)/18:4(6Z,9Z,12Z,15Z)); TG(20:2n6/18:4(6Z,9Z,12Z,15Z)/20:4(8Z,11Z,14Z,17Z)); TG(20:2n6/18:4(6Z,9Z,12Z,15Z)/20:5(5Z,8Z,11Z,14Z,17Z)); TG(20:2n6/18:4(6Z,9Z,12Z,15Z)/22:5(7Z,10Z,13Z,16Z,19Z)); TG(20:2n6/18:4(6Z,9Z,12Z,15Z)/22:6(4Z,7Z,10Z,13Z,16Z,19Z)); TG(20:2n6/18:4(6Z,9Z,12Z,15Z)/O-18:0); TG(20:2n6/20:4(8Z,11Z,14Z,17Z)/20:2n6); TG(20:2n6/20:4(8Z,11Z,14Z,17Z)/20:3n6); TG(20:2n6/20:4(8Z,11Z,14Z,17Z)/20:4(5Z,8Z,11Z,14Z)); TG(20:2n6/20:4(8Z,11Z,14Z,17Z)/22:2(13Z,16Z)); TG(20:2n6/20:4(8Z,11Z,14Z,17Z)/22:4(7Z,10Z,13Z,16Z)); TG(20:2n6/20:4(8Z,11Z,14Z,17Z)/22:5(4Z,7Z,10Z,13Z,16Z)); TG(20:2n6/20:4(8Z,11Z,14Z,17Z)/18:3(9Z,12Z,15Z)); TG(20:2n6/20:4(8Z,11Z,14Z,17Z)/18:4(6Z,9Z,12Z,15Z)); TG(20:2n6/20:4(8Z,11Z,14Z,17Z)/20:4(8Z,11Z,14Z,17Z)); TG(20:2n6/20:4(8Z,11Z,14Z,17Z)/20:5(5Z,8Z,11Z,14Z,17Z)); TG(20:2n6/20:4(8Z,11Z,14Z,17Z)/22:5(7Z,10Z,13Z,16Z,19Z)); TG(20:2n6/20:4(8Z,11Z,14Z,17Z)/22:6(4Z,7Z,10Z,13Z,16Z,19Z)); TG(20:2n6/20:4(8Z,11Z,14Z,17Z)/O-18:0); TG(20:2n6/20:5(5Z,8Z,11Z,14Z,17Z)/20:2n6); TG(20:2n6/20:5(5Z,8Z,11Z,14Z,17Z)/20:3n6); TG(20:2n6/20:5(5Z,8Z,11Z,14Z,17Z)/20:4(5Z,8Z,11Z,14Z)); TG(20:2n6/20:5(5Z,8Z,11Z,14Z,17Z)/22:2(13Z,16Z)); TG(20:2n6/20:5(5Z,8Z,11Z,14Z,17Z)/22:4(7Z,10Z,13Z,16Z)); TG(20:2n6/20:5(5Z,8Z,11Z,14Z,17Z)/22:5(4Z,7Z,10Z,13Z,16Z)); TG(20:2n6/20:5(5Z,8Z,11Z,14Z,17Z)/18:3(9Z,12Z,15Z)); TG(20:2n6/20:5(5Z,8Z,11Z,14Z,17Z)/18:4(6Z,9Z,12Z,15Z)); TG(20:2n6/20:5(5Z,8Z,11Z,14Z,17Z)/20:4(8Z,11Z,14Z,17Z)); TG(20:2n6/20:5(5Z,8Z,11Z,14Z,17Z)/20:5(5Z,8Z,11Z,14Z,17Z)); TG(20:2n6/20:5(5Z,8Z,11Z,14Z,17Z)/22:5(7Z,10Z,13Z,16Z,19Z)); TG(20:2n6/20:5(5Z,8Z,11Z,14Z,17Z)/22:6(4Z,7Z,10Z,13Z,16Z,19Z)); TG(20:2n6/20:5(5Z,8Z,11Z,14Z,17Z)/O-18:0); TG(20:2n6/22:5(7Z,10Z,13Z,16Z,19Z)/20:2n6); TG(20:2n6/22:5(7Z,10Z,13Z,16Z,19Z)/20:3n6); TG(20:2n6/22:5(7Z,10Z,13Z,16Z,19Z)/20:4(5Z,8Z,11Z,14Z)); TG(20:2n6/22:5(7Z,10Z,13Z,16Z,19Z)/22:2(13Z,16Z)); TG(20:2n6/22:5(7Z,10Z,13Z,16Z,19Z)/22:4(7Z,10Z,13Z,16Z)); TG(20:2n6/22:5(7Z,10Z,13Z,16Z,19Z)/22:5(4Z,7Z,10Z,13Z,16Z)); TG(20:2n6/22:5(7Z,10Z,13Z,16Z,19Z)/18:3(9Z,12Z,15Z)); TG(20:2n6/22:5(7Z,10Z,13Z,16Z,19Z)/18:4(6Z,9Z,12Z,15Z)); TG(20:2n6/22:5(7Z,10Z,13Z,16Z,19Z)/20:4(8Z,11Z,14Z,17Z)); TG(20:2n6/22:5(7Z,10Z,13Z,16Z,19Z)/20:5(5Z,8Z,11Z,14Z,17Z)); TG(20:2n6/22:5(7Z,10Z,13Z,16Z,19Z)/22:5(7Z,10Z,13Z,16Z,19Z)); TG(20:2n6/22:5(7Z,10Z,13Z,16Z,19Z)/22:6(4Z,7Z,10Z,13Z,16Z,19Z)); TG(20:2n6/22:5(7Z,10Z,13Z,16Z,19Z)/O-18:0); TG(20:2n6/22:6(4Z,7Z,10Z,13Z,16Z,19Z)/20:2n6); TG(20:2n6/22:6(4Z,7Z,10Z,13Z,16Z,19Z)/20:3n6); TG(20:2n6/22:6(4Z,7Z,10Z,13Z,16Z,19Z)/20:4(5Z,8Z,11Z,14Z)); TG(20:2n6/22:6(4Z,7Z,10Z,13Z,16Z,19Z)/22:2(13Z,16Z)); TG(20:2n6/22:6(4Z,7Z,10Z,13Z,16Z,19Z)/22:4(7Z,10Z,13Z,16Z)); TG(20:2n6/22:6(4Z,7Z,10Z,13Z,16Z,19Z)/22:5(4Z,7Z,10Z,13Z,16Z)); TG(20:2n6/22:6(4Z,7Z,10Z,13Z,16Z,19Z)/18:3(9Z,12Z,15Z)); TG(20:2n6/22:6(4Z,7Z,10Z,13Z,16Z,19Z)/18:4(6Z,9Z,12Z,15Z)); TG(20:2n6/22:6(4Z,7Z,10Z,13Z,16Z,19Z)/20:4(8Z,11Z,14Z,17Z)); TG(20:2n6/22:6(4Z,7Z,10Z,13Z,16Z,19Z)/20:5(5Z,8Z,11Z,14Z,17Z)); TG(20:2n6/22:6(4Z,7Z,10Z,13Z,16Z,19Z)/22:5(7Z,10Z,13Z,16Z,19Z)); TG(20:2n6/22:6(4Z,7Z,10Z,13Z,16Z,19Z)/22:6(4Z,7Z,10Z,13Z,16Z,19Z)); TG(20:2n6/22:6(4Z,7Z,10Z,13Z,16Z,19Z)/O-18:0); TG(20:2n6/O-18:0/20:2n6); TG(20:2n6/O-18:0/20:3n6); TG(20:2n6/O-18:0/20:4(5Z,8Z,11Z,14Z)); TG(20:2n6/O-18:0/22:2(13Z,16Z)); TG(20:2n6/O-18:0/22:4(7Z,10Z,13Z,16Z)); TG(20:2n6/O-18:0/22:5(4Z,7Z,10Z,13Z,16Z)); TG(20:2n6/O-18:0/18:3(9Z,12Z,15Z)); TG(20:2n6/O-18:0/18:4(6Z,9Z,12Z,15Z)); TG(20:2n6/O-18:0/20:4(8Z,11Z,14Z,17Z)); TG(20:2n6/O-18:0/20:5(5Z,8Z,11Z,14Z,17Z)); TG(20:2n6/O-18:0/22:5(7Z,10Z,13Z,16Z,19Z)); TG(20:2n6/O-18:0/22:6(4Z,7Z,10Z,13Z,16Z,19Z)); TG(20:3n6/14:0/20:3n6); TG(20:3n6/14:0/20:4(5Z,8Z,11Z,14Z)); TG(20:3n6/14:0/22:2(13Z,16Z)); TG(20:3n6/14:0/22:4(7Z,10Z,13Z,16Z)); TG(20:3n6/14:0/22:5(4Z,7Z,10Z,13Z,16Z)); TG(20:3n6/14:0/18:3(9Z,12Z,15Z)); TG(20:3n6/14:0/18:4(6Z,9Z,12Z,15Z)); TG(20:3n6/14:0/20:4(8Z,11Z,14Z,17Z)); TG(20:3n6/14:0/20:5(5Z,8Z,11Z,14Z,17Z)); TG(20:3n6/14:0/22:5(7Z,10Z,13Z,16Z,19Z)); TG(20:3n6/14:0/22:6(4Z,7Z,10Z,13Z,16Z,19Z)); TG(20:3n6/14:0/O-18:0); TG(20:3n6/15:0/20:3n6); TG(20:3n6/15:0/20:4(5Z,8Z,11Z,14Z)); TG(20:3n6/15:0/22:2(13Z,16Z)); TG(20:3n6/15:0/22:4(7Z,10Z,13Z,16Z)); TG(20:3n6/15:0/22:5(4Z,7Z,10Z,13Z,16Z)); TG(20:3n6/15:0/18:3(9Z,12Z,15Z)); TG(20:3n6/15:0/18:4(6Z,9Z,12Z,15Z)); TG(20:3n6/15:0/20:4(8Z,11Z,14Z,17Z)); TG(20:3n6/15:0/20:5(5Z,8Z,11Z,14Z,17Z)); TG(20:3n6/15:0/22:5(7Z,10Z,13Z,16Z,19Z)); TG(20:3n6/15:0/22:6(4Z,7Z,10Z,13Z,16Z,19Z)); TG(20:3n6/15:0/O-18:0); TG(20:3n6/16:0/20:3n6); TG(20:3n6/16:0/20:4(5Z,8Z,11Z,14Z)); TG(20:3n6/16:0/22:2(13Z,16Z)); TG(20:3n6/16:0/22:4(7Z,10Z,13Z,16Z)); TG(20:3n6/16:0/22:5(4Z,7Z,10Z,13Z,16Z)); TG(20:3n6/16:0/18:3(9Z,12Z,15Z)); TG(20:3n6/16:0/18:4(6Z,9Z,12Z,15Z)); TG(20:3n6/16:0/20:4(8Z,11Z,14Z,17Z)); TG(20:3n6/16:0/20:5(5Z,8Z,11Z,14Z,17Z)); TG(20:3n6/16:0/22:5(7Z,10Z,13Z,16Z,19Z)); TG(20:3n6/16:0/22:6(4Z,7Z,10Z,13Z,16Z,19Z)); TG(20:3n6/16:0/O-18:0); TG(20:3n6/18:0/20:3n6); TG(20:3n6/18:0/20:4(5Z,8Z,11Z,14Z)); TG(20:3n6/18:0/22:2(13Z,16Z)); TG(20:3n6/18:0/22:4(7Z,10Z,13Z,16Z)); TG(20:3n6/18:0/22:5(4Z,7Z,10Z,13Z,16Z)); TG(20:3n6/18:0/18:3(9Z,12Z,15Z)); TG(20:3n6/18:0/18:4(6Z,9Z,12Z,15Z)); TG(20:3n6/18:0/20:4(8Z,11Z,14Z,17Z)); TG(20:3n6/18:0/20:5(5Z,8Z,11Z,14Z,17Z)); TG(20:3n6/18:0/22:5(7Z,10Z,13Z,16Z,19Z)); TG(20:3n6/18:0/22:6(4Z,7Z,10Z,13Z,16Z,19Z)); TG(20:3n6/18:0/O-18:0); TG(20:3n6/20:0/20:3n6); TG(20:3n6/20:0/20:4(5Z,8Z,11Z,14Z)); TG(20:3n6/20:0/22:2(13Z,16Z)); TG(20:3n6/20:0/22:4(7Z,10Z,13Z,16Z)); TG(20:3n6/20:0/22:5(4Z,7Z,10Z,13Z,16Z)); TG(20:3n6/20:0/18:3(9Z,12Z,15Z)); TG(20:3n6/20:0/18:4(6Z,9Z,12Z,15Z)); TG(20:3n6/20:0/20:4(8Z,11Z,14Z,17Z)); TG(20:3n6/20:0/20:5(5Z,8Z,11Z,14Z,17Z)); TG(20:3n6/20:0/22:5(7Z,10Z,13Z,16Z,19Z)); TG(20:3n6/20:0/22:6(4Z,7Z,10Z,13Z,16Z,19Z)); TG(20:3n6/20:0/O-18:0); TG(20:3n6/22:0/20:3n6); TG(20:3n6/22:0/20:4(5Z,8Z,11Z,14Z)); TG(20:3n6/22:0/22:2(13Z,16Z)); TG(20:3n6/22:0/22:4(7Z,10Z,13Z,16Z)); TG(20:3n6/22:0/22:5(4Z,7Z,10Z,13Z,16Z)); TG(20:3n6/22:0/18:3(9Z,12Z,15Z)); TG(20:3n6/22:0/18:4(6Z,9Z,12Z,15Z)); TG(20:3n6/22:0/20:4(8Z,11Z,14Z,17Z)); TG(20:3n6/22:0/20:5(5Z,8Z,11Z,14Z,17Z)); TG(20:3n6/22:0/22:5(7Z,10Z,13Z,16Z,19Z)); TG(20:3n6/22:0/22:6(4Z,7Z,10Z,13Z,16Z,19Z)); TG(20:3n6/22:0/O-18:0); TG(20:3n6/24:0/20:3n6); TG(20:3n6/24:0/20:4(5Z,8Z,11Z,14Z)); TG(20:3n6/24:0/22:2(13Z,16Z)); TG(20:3n6/24:0/22:4(7Z,10Z,13Z,16Z)); TG(20:3n6/24:0/22:5(4Z,7Z,10Z,13Z,16Z)); TG(20:3n6/24:0/18:3(9Z,12Z,15Z)); TG(20:3n6/24:0/18:4(6Z,9Z,12Z,15Z)); TG(20:3n6/24:0/20:4(8Z,11Z,14Z,17Z)); TG(20:3n6/24:0/20:5(5Z,8Z,11Z,14Z,17Z)); TG(20:3n6/24:0/22:5(7Z,10Z,13Z,16Z,19Z)); TG(20:3n6/24:0/22:6(4Z,7Z,10Z,13Z,16Z,19Z)); TG(20:3n6/24:0/O-18:0); TG(20:3n6/14:1(9Z)/20:3n6); TG(20:3n6/14:1(9Z)/20:4(5Z,8Z,11Z,14Z)); TG(20:3n6/14:1(9Z)/22:2(13Z,16Z)); TG(20:3n6/14:1(9Z)/22:4(7Z,10Z,13Z,16Z)); TG(20:3n6/14:1(9Z)/22:5(4Z,7Z,10Z,13Z,16Z)); TG(20:3n6/14:1(9Z)/18:3(9Z,12Z,15Z)); TG(20:3n6/14:1(9Z)/18:4(6Z,9Z,12Z,15Z)); TG(20:3n6/14:1(9Z)/20:4(8Z,11Z,14Z,17Z)); TG(20:3n6/14:1(9Z)/20:5(5Z,8Z,11Z,14Z,17Z)); TG(20:3n6/14:1(9Z)/22:5(7Z,10Z,13Z,16Z,19Z)); TG(20:3n6/14:1(9Z)/22:6(4Z,7Z,10Z,13Z,16Z,19Z)); TG(20:3n6/14:1(9Z)/O-18:0); TG(20:3n6/16:1(9Z)/20:3n6); TG(20:3n6/16:1(9Z)/20:4(5Z,8Z,11Z,14Z)); TG(20:3n6/16:1(9Z)/22:2(13Z,16Z)); TG(20:3n6/16:1(9Z)/22:4(7Z,10Z,13Z,16Z)); TG(20:3n6/16:1(9Z)/22:5(4Z,7Z,10Z,13Z,16Z)); TG(20:3n6/16:1(9Z)/18:3(9Z,12Z,15Z)); TG(20:3n6/16:1(9Z)/18:4(6Z,9Z,12Z,15Z)); TG(20:3n6/16:1(9Z)/20:4(8Z,11Z,14Z,17Z)); TG(20:3n6/16:1(9Z)/20:5(5Z,8Z,11Z,14Z,17Z)); TG(20:3n6/16:1(9Z)/22:5(7Z,10Z,13Z,16Z,19Z)); TG(20:3n6/16:1(9Z)/22:6(4Z,7Z,10Z,13Z,16Z,19Z)); TG(20:3n6/16:1(9Z)/O-18:0); TG(20:3n6/18:1(11Z)/20:3n6); TG(20:3n6/18:1(11Z)/20:4(5Z,8Z,11Z,14Z)); TG(20:3n6/18:1(11Z)/22:2(13Z,16Z)); TG(20:3n6/18:1(11Z)/22:4(7Z,10Z,13Z,16Z)); TG(20:3n6/18:1(11Z)/22:5(4Z,7Z,10Z,13Z,16Z)); TG(20:3n6/18:1(11Z)/18:3(9Z,12Z,15Z)); TG(20:3n6/18:1(11Z)/18:4(6Z,9Z,12Z,15Z)); TG(20:3n6/18:1(11Z)/20:4(8Z,11Z,14Z,17Z)); TG(20:3n6/18:1(11Z)/20:5(5Z,8Z,11Z,14Z,17Z)); TG(20:3n6/18:1(11Z)/22:5(7Z,10Z,13Z,16Z,19Z)); TG(20:3n6/18:1(11Z)/22:6(4Z,7Z,10Z,13Z,16Z,19Z)); TG(20:3n6/18:1(11Z)/O-18:0); TG(20:3n6/18:1(9Z)/20:3n6); TG(20:3n6/18:1(9Z)/20:4(5Z,8Z,11Z,14Z)); TG(20:3n6/18:1(9Z)/22:2(13Z,16Z)); TG(20:3n6/18:1(9Z)/22:4(7Z,10Z,13Z,16Z)); TG(20:3n6/18:1(9Z)/22:5(4Z,7Z,10Z,13Z,16Z)); TG(20:3n6/18:1(9Z)/18:3(9Z,12Z,15Z)); TG(20:3n6/18:1(9Z)/18:4(6Z,9Z,12Z,15Z)); TG(20:3n6/18:1(9Z)/20:4(8Z,11Z,14Z,17Z)); TG(20:3n6/18:1(9Z)/20:5(5Z,8Z,11Z,14Z,17Z)); TG(20:3n6/18:1(9Z)/22:5(7Z,10Z,13Z,16Z,19Z)); TG(20:3n6/18:1(9Z)/22:6(4Z,7Z,10Z,13Z,16Z,19Z)); TG(20:3n6/18:1(9Z)/O-18:0); TG(20:3n6/20:1(11Z)/20:3n6); TG(20:3n6/20:1(11Z)/20:4(5Z,8Z,11Z,14Z)); TG(20:3n6/20:1(11Z)/22:2(13Z,16Z)); TG(20:3n6/20:1(11Z)/22:4(7Z,10Z,13Z,16Z)); TG(20:3n6/20:1(11Z)/22:5(4Z,7Z,10Z,13Z,16Z)); TG(20:3n6/20:1(11Z)/18:3(9Z,12Z,15Z)); TG(20:3n6/20:1(11Z)/18:4(6Z,9Z,12Z,15Z)); TG(20:3n6/20:1(11Z)/20:4(8Z,11Z,14Z,17Z)); TG(20:3n6/20:1(11Z)/20:5(5Z,8Z,11Z,14Z,17Z)); TG(20:3n6/20:1(11Z)/22:5(7Z,10Z,13Z,16Z,19Z)); TG(20:3n6/20:1(11Z)/22:6(4Z,7Z,10Z,13Z,16Z,19Z)); TG(20:3n6/20:1(11Z)/O-18:0); TG(20:3n6/20:3(5Z,8Z,11Z)/20:3n6); TG(20:3n6/20:3(5Z,8Z,11Z)/20:4(5Z,8Z,11Z,14Z)); TG(20:3n6/20:3(5Z,8Z,11Z)/22:2(13Z,16Z)); TG(20:3n6/20:3(5Z,8Z,11Z)/22:4(7Z,10Z,13Z,16Z)); TG(20:3n6/20:3(5Z,8Z,11Z)/22:5(4Z,7Z,10Z,13Z,16Z)); TG(20:3n6/20:3(5Z,8Z,11Z)/18:3(9Z,12Z,15Z)); TG(20:3n6/20:3(5Z,8Z,11Z)/18:4(6Z,9Z,12Z,15Z)); TG(20:3n6/20:3(5Z,8Z,11Z)/20:4(8Z,11Z,14Z,17Z)); TG(20:3n6/20:3(5Z,8Z,11Z)/20:5(5Z,8Z,11Z,14Z,17Z)); TG(20:3n6/20:3(5Z,8Z,11Z)/22:5(7Z,10Z,13Z,16Z,19Z)); TG(20:3n6/20:3(5Z,8Z,11Z)/22:6(4Z,7Z,10Z,13Z,16Z,19Z)); TG(20:3n6/20:3(5Z,8Z,11Z)/O-18:0); TG(20:3n6/22:1(13Z)/20:3n6); TG(20:3n6/22:1(13Z)/20:4(5Z,8Z,11Z,14Z)); TG(20:3n6/22:1(13Z)/22:2(13Z,16Z)); TG(20:3n6/22:1(13Z)/22:4(7Z,10Z,13Z,16Z)); TG(20:3n6/22:1(13Z)/22:5(4Z,7Z,10Z,13Z,16Z)); TG(20:3n6/22:1(13Z)/18:3(9Z,12Z,15Z)); TG(20:3n6/22:1(13Z)/18:4(6Z,9Z,12Z,15Z)); TG(20:3n6/22:1(13Z)/20:4(8Z,11Z,14Z,17Z)); TG(20:3n6/22:1(13Z)/20:5(5Z,8Z,11Z,14Z,17Z)); TG(20:3n6/22:1(13Z)/22:5(7Z,10Z,13Z,16Z,19Z)); TG(20:3n6/22:1(13Z)/22:6(4Z,7Z,10Z,13Z,16Z,19Z)); TG(20:3n6/22:1(13Z)/O-18:0); TG(20:3n6/24:1(15Z)/20:3n6); TG(20:3n6/24:1(15Z)/20:4(5Z,8Z,11Z,14Z)); TG(20:3n6/24:1(15Z)/22:2(13Z,16Z)); TG(20:3n6/24:1(15Z)/22:4(7Z,10Z,13Z,16Z)); TG(20:3n6/24:1(15Z)/22:5(4Z,7Z,10Z,13Z,16Z)); TG(20:3n6/24:1(15Z)/18:3(9Z,12Z,15Z)); TG(20:3n6/24:1(15Z)/18:4(6Z,9Z,12Z,15Z)); TG(20:3n6/24:1(15Z)/20:4(8Z,11Z,14Z,17Z)); TG(20:3n6/24:1(15Z)/20:5(5Z,8Z,11Z,14Z,17Z)); TG(20:3n6/24:1(15Z)/22:5(7Z,10Z,13Z,16Z,19Z)); TG(20:3n6/24:1(15Z)/22:6(4Z,7Z,10Z,13Z,16Z,19Z)); TG(20:3n6/24:1(15Z)/O-18:0); TG(20:3n6/18:2(9Z,12Z)/20:3n6); TG(20:3n6/18:2(9Z,12Z)/20:4(5Z,8Z,11Z,14Z)); TG(20:3n6/18:2(9Z,12Z)/22:2(13Z,16Z)); TG(20:3n6/18:2(9Z,12Z)/22:4(7Z,10Z,13Z,16Z)); TG(20:3n6/18:2(9Z,12Z)/22:5(4Z,7Z,10Z,13Z,16Z)); TG(20:3n6/18:2(9Z,12Z)/18:3(9Z,12Z,15Z)); TG(20:3n6/18:2(9Z,12Z)/18:4(6Z,9Z,12Z,15Z)); TG(20:3n6/18:2(9Z,12Z)/20:4(8Z,11Z,14Z,17Z)); TG(20:3n6/18:2(9Z,12Z)/20:5(5Z,8Z,11Z,14Z,17Z)); TG(20:3n6/18:2(9Z,12Z)/22:5(7Z,10Z,13Z,16Z,19Z)); TG(20:3n6/18:2(9Z,12Z)/22:6(4Z,7Z,10Z,13Z,16Z,19Z)); TG(20:3n6/18:2(9Z,12Z)/O-18:0); TG(20:3n6/18:3(6Z,9Z,12Z)/20:3n6); TG(20:3n6/18:3(6Z,9Z,12Z)/20:4(5Z,8Z,11Z,14Z)); TG(20:3n6/18:3(6Z,9Z,12Z)/22:2(13Z,16Z)); TG(20:3n6/18:3(6Z,9Z,12Z)/22:4(7Z,10Z,13Z,16Z)); TG(20:3n6/18:3(6Z,9Z,12Z)/22:5(4Z,7Z,10Z,13Z,16Z)); TG(20:3n6/18:3(6Z,9Z,12Z)/18:3(9Z,12Z,15Z)); TG(20:3n6/18:3(6Z,9Z,12Z)/18:4(6Z,9Z,12Z,15Z)); TG(20:3n6/18:3(6Z,9Z,12Z)/20:4(8Z,11Z,14Z,17Z)); TG(20:3n6/18:3(6Z,9Z,12Z)/20:5(5Z,8Z,11Z,14Z,17Z)); TG(20:3n6/18:3(6Z,9Z,12Z)/22:5(7Z,10Z,13Z,16Z,19Z)); TG(20:3n6/18:3(6Z,9Z,12Z)/22:6(4Z,7Z,10Z,13Z,16Z,19Z)); TG(20:3n6/18:3(6Z,9Z,12Z)/O-18:0); TG(20:3n6/20:2n6/20:3n6); TG(20:3n6/20:2n6/20:4(5Z,8Z,11Z,14Z)); TG(20:3n6/20:2n6/22:2(13Z,16Z)); TG(20:3n6/20:2n6/22:4(7Z,10Z,13Z,16Z)); TG(20:3n6/20:2n6/22:5(4Z,7Z,10Z,13Z,16Z)); TG(20:3n6/20:2n6/18:3(9Z,12Z,15Z)); TG(20:3n6/20:2n6/18:4(6Z,9Z,12Z,15Z)); TG(20:3n6/20:2n6/20:4(8Z,11Z,14Z,17Z)); TG(20:3n6/20:2n6/20:5(5Z,8Z,11Z,14Z,17Z)); TG(20:3n6/20:2n6/22:5(7Z,10Z,13Z,16Z,19Z)); TG(20:3n6/20:2n6/22:6(4Z,7Z,10Z,13Z,16Z,19Z)); TG(20:3n6/20:2n6/O-18:0); TG(20:3n6/20:3n6/20:3n6); TG(20:3n6/20:3n6/20:4(5Z,8Z,11Z,14Z)); TG(20:3n6/20:3n6/22:2(13Z,16Z)); TG(20:3n6/20:3n6/22:4(7Z,10Z,13Z,16Z)); TG(20:3n6/20:3n6/22:5(4Z,7Z,10Z,13Z,16Z)); TG(20:3n6/20:3n6/18:3(9Z,12Z,15Z)); TG(20:3n6/20:3n6/18:4(6Z,9Z,12Z,15Z)); TG(20:3n6/20:3n6/20:4(8Z,11Z,14Z,17Z)); TG(20:3n6/20:3n6/20:5(5Z,8Z,11Z,14Z,17Z)); TG(20:3n6/20:3n6/22:5(7Z,10Z,13Z,16Z,19Z)); TG(20:3n6/20:3n6/22:6(4Z,7Z,10Z,13Z,16Z,19Z)); TG(20:3n6/20:3n6/O-18:0); TG(20:3n6/20:4(5Z,8Z,11Z,14Z)/20:3n6); TG(20:3n6/20:4(5Z,8Z,11Z,14Z)/20:4(5Z,8Z,11Z,14Z))